One subsystem of AGORA 1.03 Geobacillus stearothermophilus ATCC 7953, a genome-scale metabolic model of Geobacillus stearothermophilus ATCC 7953: 8 reactions and 9 genes.

- 5-amino-1-(5-phospho-D-ribosyl)imidazole-4-carboxylate + proton → 5-amino-1-(5-phospho-D-ribosyl)imidazole + carbon dioxide in the cytosol. 5aizc decarboxylase, encoded by (g.241233.CDS.2183 and g.241233.CDS.2130) or g.241233.CDS.2183 or g.241233.CDS.2130.
- 2-deoxyadenosine + hydrogenphosphate ⇌ 2-Deoxy-D-ribose 1-phosphate + Adenine in the cytosol. Purine-Nucleoside Phosphorylase (Deoxyadenosine) (EC 2.4.2.1), encoded by g.241233.CDS.2304 or g.241233.CDS.1433.
- Deoxyguanosine + hydrogenphosphate ⇌ 2-Deoxy-D-ribose 1-phosphate + Guanine in the cytosol. Purine-Nucleoside Phosphorylase (Deoxyguanosine) (EC 2.4.2.1, 2.4.2.4), encoded by g.241233.CDS.2304 or g.241233.CDS.1433.
- Deoxyinosine + hydrogenphosphate ⇌ 2-Deoxy-D-ribose 1-phosphate + Hypoxanthine in the cytosol. Purine-Nucleoside Phosphorylase (Deoxyinosine) (EC 2.4.2.1, 2.4.2.4), encoded by g.241233.CDS.2304 or g.241233.CDS.1433.
- Inosine + hydrogenphosphate ⇌ Hypoxanthine + alpha-D-Ribose 1-phosphate in the cytosol. Purine-Nucleoside Phosphorylase (Inosine) (EC 2.4.2.1, 2.4.2.15), encoded by g.241233.CDS.1433 or g.241233.CDS.2304.
- Guanosine + hydrogenphosphate ⇌ Guanine + alpha-D-Ribose 1-phosphate in the cytosol. Purine-Nucleoside Phosphorylase (Guanosine) (EC 2.4.2.1, 2.4.2.15), encoded by g.241233.CDS.1433 or g.241233.CDS.2304.
- 5-Phospho-alpha-D-ribose 1-diphosphate + Xanthine → Diphosphate + Xanthosine 5-phosphate in the cytosol. xanthine phosphoribosyltransferase (EC 2.4.2.22, 2.4.2.8), encoded by g.241233.CDS.499 or g.241233.CDS.1795.
- Water + Nicotinamide adenine dinucleotide + Xanthine → proton + Nicotinamide adenine dinucleotide - reduced + Urate in the cytosol. Xanthine:NAD+ Oxidoreductase, encoded by g.241233.CDS.157 and g.241233.CDS.63 and g.241233.CDS.908.

Subsystem: Purine catabolism